Starch and sucrose metabolism in Acinetobacter lwoffii NIPH 715
Subsystem of AGORA2 Acinetobacter lwoffii NIPH 715, a genome-scale metabolic model of Acinetobacter lwoffii NIPH 715, version 2.01. It holds 3 reactions and 4 genes.

1. Sucrose:sucrose 1F-beta-D-fructosyltransferase (S1FBFRCTSLT)
   2 Sucrose <=> 1F-beta-D-Fructosylsucrose + D-glucose  (cytosol)
   Genes: F980_RS01270 or WP_004729084.1

2. alpha,alpha-trehalose-phosphate synthase (UDP-forming) (TRE6PS), EC 2.4.1.15
   D-Glucose 6-phosphate + UDPglucose => proton + alpha,alpha-Trehalose 6-phosphate + UDP  (cytosol)
   Genes: F980_RS06360

3. trehalose-phosphatase (TRE6PP), EC 3.1.3.12
   Water + alpha,alpha-Trehalose 6-phosphate => hydrogenphosphate + Trehalose  (cytosol)
   Genes: F980_RS06355